One subsystem of KBase model GCF_000021985.1, a genome-scale metabolic model of Thioalkalivibrio sulfidiphilus HL-EbGr7: 19 reactions and 18 genes.
The model file names no subsystems; reactions are grouped by the subsystem or pathway that their identifiers have in BiGG, VMH, KEGG or MetaCyc, so a group may be only a fragment of its pathway.

1. acetyl-CoA:L-serine O-acetyltransferase, EC 2.3.1.30
   Acetyl-CoA + L-Serine → CoA + O-Acetyl-L-serine  (cytosol)
   Genes: TGR7_RS10320

2. O3-acetyl-L-serine:hydrogen-sulfide 2-amino-2-carboxyethyltransferase, EC 2.5.1.47, 2.5.1.65
   H2S + O-Acetyl-L-serine → Acetate + L-Cysteine  (cytosol)
   Genes: TGR7_RS05510

3. 5-Methylthio-5-deoxy-D-ribose-1-phosphate ketol-isomerase, EC 5.3.1.23
   methylthioribose-1-phosphate ⇌ methylthioribulose-1-phosphate  (cytosol)
   Genes: TGR7_RS07695

4. S-Methyl-5-thio-D-ribulose-1-phosphate hydro-lyase, EC 4.2.1.109
   methylthioribulose-1-phosphate → H2O + 2,3-diketo5-methylthio-1-phosphopentane  (cytosol)
   Genes: TGR7_RS13185

5. 2,3-diketo-5-methylthiopentyl-1-phosphate keto---enol-isomerase, EC 3.1.3.77, 5.3.2.5
   2,3-diketo5-methylthio-1-phosphopentane ⇌ 2-Hydroxy-3-keto-5-methylthiopentenyl-1-phosphate  (cytosol)
   Genes: TGR7_RS13195

6. 2-hydroxy-5-(methylthio)-3-oxopent-1-enyl phosphate phosphohydrolase, EC 3.1.3.77, 3.1.3.87
   H2O + 2-Hydroxy-3-keto-5-methylthiopentenyl-1-phosphate → Phosphate + 1,2-dihydroxy-3-keto-5-methylthiopentene  (cytosol)
   Genes: TGR7_RS13195

7. 1,2-dihydroxy-5-(methylthio)pent-1-en-3-one:oxygen oxidoreductase (formate-forming), EC 1.13.11.54
   O2 + 1,2-dihydroxy-3-keto-5-methylthiopentene → Formate + 2 H+ + 4-methylthio 2-oxobutyrate  (cytosol)
   Genes: TGR7_RS13190

8. O-acetyl-L-homoserine:hydrogen sulfide S-(3-amino-3-carboxypropyl)transferase, EC 2.5.1.49, 4.2.99.10
   H2S + O-Acetyl-L-homoserine → Acetate + Homocysteine  (cytosol)
   Genes: TGR7_RS04610

9. S-Adenosyl-L-methionine:L-homocysteine S-methyltransferase, EC 2.1.1.10
   S-Adenosyl-L-methionine + Homocysteine ⇌ S-Adenosyl-homocysteine + L-Methionine + H+  (cytosol)
   Genes: TGR7_RS09745

10. S-Adenosyl-L-homocysteine hydrolase, EC 3.3.1.1
   H2O + S-Adenosyl-homocysteine ⇌ Homocysteine + Adenosine  (cytosol)
   Genes: TGR7_RS14525 and TGR7_RS05235

11. 5-Methyltetrahydropteroyltri-L-glutamate:L-homocysteine S-methyltransferase, EC 2.1.1.14
   Homocysteine + 5-Methyltetrahydropteroyltri-L-glutamate ⇌ L-Methionine + Tetrahydropteroyltri-L-glutamate  (cytosol)
   Genes: TGR7_RS03060

12. ATP:L-methionine S-adenosyltransferase, EC 2.5.1.6
   H2O + ATP + L-Methionine → Phosphate + PPi + S-Adenosyl-L-methionine + H+  (cytosol)
   Genes: TGR7_RS14520 and TGR7_RS05900

13. S-adenosyl-L-methionine carboxy-lyase [(5-deoxy-5-adenosyl)(3-aminopropyl)methylsulfonium-forming], EC 4.1.1.50
   S-Adenosyl-L-methionine + H+ → CO2 + S-Adenosylmethioninamine  (cytosol)
   Genes: TGR7_RS14020

14. S-Adenosylmethioninamine:putrescine 3-aminopropyltransferase, EC 2.5.1.16
   Putrescine + S-Adenosylmethioninamine → H+ + 5-Methylthioadenosine + Spermidine  (cytosol)
   Genes: TGR7_RS15670

15. L-methionine:oxidized-thioredoxin S-oxidoreductase, EC 1.8.4.13, 1.8.4.14
   H2O + L-Methionine + trdox ⇌ L-Methionine S-oxide + trdrd  (cytosol)
   Genes: TGR7_RS15835

16. O-acetyl-L-homoserine acetate-lyase (L-homocysteine forming)
   H2S2O3 + O-Acetyl-L-homoserine + trdrd → Acetate + H+ + Sulfite + Homocysteine + trdox  (cytosol)
   Genes: TGR7_RS04610

17. 5-Methyltetrahydrofolate:L-homocysteine S-methyltransferase, EC 2.1.1.13
   Homocysteine + 5-Methyltetrahydrofolate ⇌ L-Methionine + Tetrahydrofolate  (cytosol)
   Genes: TGR7_RS03215

18. Succinyl-CoA:L-homoserine O-succinyltransferase, EC 2.3.1.46
   Succinyl-CoA + L-Homoserine → CoA + O-Succinyl-L-homoserine  (cytosol)
   Genes: TGR7_RS02445

19. O4-succinyl-L-homoserine:hydrogen sulfide S-(3-amino-3-carboxypropyl)transferase, EC 2.5.1.-, 2.5.1.48
   H2S + O-Succinyl-L-homoserine → Succinate + Homocysteine  (cytosol)
   Genes: TGR7_RS04610

Genes: TGR7_RS10320, TGR7_RS09745, TGR7_RS05510, TGR7_RS13185, TGR7_RS07695, TGR7_RS04610, TGR7_RS03060, TGR7_RS14520, TGR7_RS05900, TGR7_RS15835, TGR7_RS13190, TGR7_RS03215, TGR7_RS15670, TGR7_RS14525, TGR7_RS05235, TGR7_RS13195, TGR7_RS02445, TGR7_RS14020

Subsystem: Cysteine and methionine metabolism